One subsystem of Gut microbiome atlas model msp_0618, a genome-scale metabolic model of Turicimonas muris (metagenomic species pangenome msp_0618): 17 reactions.
The model file names no subsystems; reactions are grouped by the subsystem or pathway that their identifiers have in BiGG, VMH, KEGG or MetaCyc, so a group may be only a fragment of its pathway.

reaction | equation | compartment | EC | gene rule | PMID
2-Dehydro-3-deoxy-D-octonate-8-phosphate | H2O + Phosphoenolpyruvate + D-Arabinose5-phosphate => Phosphate + H+ + 3-Deoxy-D-manno-octulosonate8-phosphate | cytosol | 2.5.1.55, 4.1.2.16 | - | -
3-Deoxy-D-manno-octulosonate-8-phosphate 8-phosphohydrolase | H2O + 3-Deoxy-D-manno-octulosonate8-phosphate => Phosphate + H+ + KDO | cytosol | 3.1.3.45 | - | -
CTP:3-deoxy-D-manno-octulosonate cytidylyltransferase | CTP + KDO => PPi + CMP-KDO | cytosol | 2.7.7.38 | - | -
3-deoxy-D-manno-octulosonic acid transferase | CMP-KDO + Lipid IV(A) <=> CMP + KDO-lipid IV(A) | cytosol | 2.-.-.- | - | -
3-deoxy-D-manno-octulosonic acid transferase | CMP-KDO + KDO-lipid IV(A) <=> CMP + kdo2-lipid iva | cytosol | 2.-.-.- | - | -
Endotoxin Synthesis (lauroyl transferase) | kdo2-lipid iva + Dodecanoyl-ACP => Lauroyl-KDO2-lipid IV(A) + ACP | cytosol | 2.3.1.- | - | -
sedoheptulose 7-phosphate isomerase | Sedoheptulose7-phosphate <=> D-Glycero-D-manno-heptose7-phosphate | cytosol | 5.-.-.- | - | -
D-glycero-D-manno-heptose 7-phosphate kinase | ATP + D-Glycero-D-manno-heptose7-phosphate => ADP + D-Glycero-D-manno-heptose1-7-bisphosphate | cytosol | 2.7.-.-, 2.7.1.- | - | -
D-glycero-D-manno-heptose 1,7-bisphosphate phosphatase | H2O + D-Glycero-D-manno-heptose1-7-bisphosphate => Phosphate + H+ + D-Glycero-D-manno-heptose1-phosphate | cytosol | 3.1.-.- | - | -
D-glycero-D-manno-hepose 1-phosphate adenyltransferase | ATP + D-Glycero-D-manno-heptose1-phosphate <=> PPi + ADP-D-glycero-D-manno-heptose | cytosol | 2.7.-.-, 2.7.7.- | - | -
ADP-D-glycero-D-manno-heptose 6-epimerase | ADP-D-glycero-D-manno-heptose <=> ADP-L-glycero-D-manno-heptose | cytosol | 5.1.3.20 | - | -
(R)-3-Hydroxytetradecanoly-[acyl-carrier-protein]:UDP-N-acetyl- | UDP-N-acetylglucosamine + HMA => UDP-3-O-(beta-hydroxymyristoyl)-N-acetylglucosamine + ACP | cytosol | 2.3.1.129 | - | -
UDP-3-O-acetylglucosamine deacetylase | H2O + UDP-3-O-(beta-hydroxymyristoyl)-N-acetylglucosamine => Acetate + UDP-3-O-(beta-hydroxymyristoyl)-D-glucosamine | cytosol | 3.5.1.- | - | -
UDP-3-O-(3-hydroxymyristoyl)glucosamine acyltransferase | UDP-3-O-(beta-hydroxymyristoyl)-D-glucosamine + HMA => H+ + UDP-2,3-bis(3-hydroxytetradecanoyl)glucosamine + ACP | cytosol | 2.3.1.- | - | -
UDP-2,3-bis(3-hydroxytetradecanoyl)glucosamine diphosphatase | H2O + UDP-2,3-bis(3-hydroxytetradecanoyl)glucosamine => UMP + Lipid X | cytosol | 3.6.1.- | - | -
UDP-2,3-bis(3-hydroxytetradecanoyl)-beta-D-glucosamine:2,3-bis-(3- | UDP-2,3-bis(3-hydroxytetradecanoyl)glucosamine + Lipid X <=> UDP + Lipid A disaccharide | cytosol | 2.4.1.182 | - | -
ATP:2,3,2',3'-tetrakis(3-hydroxytetradecanoyl)-D-glucosaminyl-beta- | ATP + Lipid A disaccharide => ADP + Lipid IV(A) | cytosol | 2.7.1.130 | - | -

Subsystem: Lipopolysaccharide biosynthesis